Cardiolipin Biosynthesis CL(11:0/a-15:0/i-19:0/i-19:0) (SMP0260765)

Organism: Mus musculus
Category: Metabolite Pathway / Metabolic

Summary
Cardiolipin (CL) is an important component of the inner mitochondrial membrane where it constitutes about 20% of the total lipid composition. It is essential for the optimal function of numerous enzymes that are involved in mitochondrial energy metabolism (Wikipedia). Cardiolipin biosynthesis occurs mainly in the mitochondria, but there also exists an alternative synthesis route for CDP-diacylglycerol that takes place in the endoplasmic reticulum. This second route may supplement this pathway. All membrane-localized enzymes are coloured dark green in the image. First, dihydroxyacetone phosphate (or glycerone phosphate) from glycolysis is used by the cytosolic enzyme glycerol-3-phosphate dehydrogenase [NAD(+)] to synthesize sn-glycerol 3-phosphate. Second, the mitochondrial outer membrane enzyme glycerol-3-phosphate acyltransferase esterifies an acyl-group to the sn-1 position of sn-glycerol 3-phosphate to form 1-acyl-sn-glycerol 3-phosphate (lysophosphatidic acid or LPA). Third, the enzyme 1-acyl-sn-glycerol-3-phosphate acyltransferase converts LPA into phosphatidic acid (PA or 1,2-diacyl-sn-glycerol 3-phosphate) by esterifying an acyl-group to the sn-2 position of the glycerol backbone. PA is then transferred to the inner mitochondrial membrane to continue cardiolipin synthesis. Fourth, magnesium-dependent phosphatidate cytidylyltransferase catalyzes the conversion of PA into CDP-diacylglycerol. Fifth, CDP-diacylglycerol--glycerol-3-phosphate 3-phosphatidyltransferase synthesizes phosphatidylglycerophosphate (PGP). Sixth, phosphatidylglycerophosphatase and protein-tyrosine phosphatase dephosphorylates PGP to form phosphatidylglycerol (PG). Last, cardiolipin synthase catalyzes the synthesis of cardiolipin by transferring a phosphatidyl group from a second CDP-diacylglycerol to PG. It requires a divalent metal cation cofactor.

Proteins
Glycerol-3-phosphate dehydrogenase [NAD(+)], cytoplasmic (Gpd1, P13707); Glycerol-3-phosphate dehydrogenase [NAD(+)], cytoplasmic (Gpd1, Q5DTS5); 1-Acyl-sn-glycerol-3-phosphate acyltransferase epsilon (Agpat5, Q9D1E8); 1-acyl-sn-glycerol-3-phosphate acyltransferase epsilon (Agpat5, Q8CGN6); Phosphatidate cytidylyltransferase 2 (Cds2, Q99L43); Phosphatidate cytidylyltransferase 2 (Cds2, Q6NSU1); CDP-diacylglycerol--glycerol-3-phosphate 3-phosphatidyltransferase, mitochondrial (Pgs1, Q8BHF7); CDP-diacylglycerol--glycerol-3-phosphate 3-phosphatidyltransferase, mitochondrial (Pgs1, Q8R4R7); Phosphatidylglycerophosphatase and protein-tyrosine phosphatase 1 (Ptpmt1, Q66GT5); Phosphatidylglycerophosphatase and protein-tyrosine phosphatase 1 (Ptpmt1, Q9D622); Glycerol-3-phosphate acyltransferase; Cardiolipin synthase

Genes in the diagram
Gpam, Crls1

Metabolites
Anteisopentadecanoyl-CoA; CDP-DG(i-19:0/i-19:0); Coenzyme A; Cytidine monophosphate; Cytidine triphosphate; Dihydroxyacetone phosphate; Glycerol 3-phosphate; Hydrogen Ion; NAD; NADH; PG(16:0/16:0); Phosphate; Pyrophosphate; Undecanoyl-CoA; Water

Reactions among these elements
1. Dihydroxyacetone phosphate + NADH => Glycerol 3-phosphate + NAD; catalyst: Glycerol-3-phosphate dehydrogenase [NAD(+)], cytoplasmic (Gpd1)

References
PMID 3027100, PMID 3755721, PMID 3015943, PMID 1721057, PMID 16682971, PMID 16141072